One subsystem of Path2Models BMID000000142459, a genome-scale metabolic model of Octadecabacter arcticus 238: 7 reactions and 6 genes.
The model assigns no subsystems; reactions are grouped by the KEGG pathway of their KEGG reaction, so a group may be only a fragment of its pathway. Arrows are two-way because the pipeline did not curate directions.

1. 5,6-Dihydrouracil amidohydrolase, EC 3.5.2.2
   H2O + 5,6-dihydrouracil ⇌ H(+) + N-carbamoyl-beta-alaninate  (intracellular)
   Genes: OA238_c03740

2. 3-Hydroxypropionyl-CoA hydro-lyase, EC 4.2.1.116, 4.2.1.17
   H2O + acryloyl-CoA(4-) ⇌ 3-hydroxypropanoyl-CoA(4-)  (intracellular)
   Genes: OA238_c33070

3. malonyl-CoA carboxy-lyase (acetyl-CoA-forming), EC 4.1.1.9
   H(+) + malonyl-CoA(5-) ⇌ CO(2) + acetyl-CoA(4-)  (intracellular)
   Genes: OA238_c07970

4. 3-Oxopropanoate:NAD+ oxidoreductase (decarboxylating, CoA-acetylating), EC 1.2.1.-, 1.2.1.18, 1.2.1.27
   CoA + 3-oxopropanoate + NAD(+) ⇌ NADH(2-) + CO(2) + acetyl-CoA(4-)  (intracellular)
   Genes: OA238_c11770

5. 3-Oxopropanoate:NADP+ oxidoreductase (decarboxylating, CoA-acetylating), EC 1.2.1.-, 1.2.1.18
   CO(2) + acetyl-CoA(4-) + NADPH ⇌ CoA + 3-oxopropanoate + NADP(+)  (intracellular)
   Genes: OA238_c11770

6. L-Alanine:3-oxopropanoate aminotransferase, EC 2.6.1.18
   3-oxopropanoate + L-alanine zwitterion ⇌ beta-alanine zwitterion + pyruvate  (intracellular)
   Genes: OA238_c01710 or OA238_c42780

7. beta-alanine:2-oxoglutarate aminotransferase, EC 2.6.1.19, 2.6.1.55
   3-oxopropanoate + L-glutamate ⇌ beta-alanine zwitterion + 2-oxoglutarate  (intracellular)
   Genes: OA238_c42780 or OA238_c01710

Subsystem: beta-Alanine metabolism